Folate biosynthesis in Streptococcus agalactiae serotype III (strain NEM316)
Subsystem of Path2Models BMID000000141059, a genome-scale metabolic model of Streptococcus agalactiae serotype III (strain NEM316). It holds 19 reactions and 7 genes.
The model assigns no subsystems; reactions are grouped by the KEGG pathway of their KEGG reaction, so a group may be only a fragment of its pathway. Arrows are two-way because the pipeline did not curate directions.

1. dihydrofolate:NAD+ oxidoreductase (MNXR14999_i), EC 1.5.1.3
   H(+) + NADH(2-) + folate <-> dihydrofolate(2-) + NAD(+)  (intracellular)
   Genes: gbs1384
   KEGG R02235

2. 5,6,7,8-tetrahydrofolate:NAD+ oxidoreductase (MNXR14705_i), EC 1.5.1.3
   H(+) + NADH(2-) + dihydrofolate(2-) <-> (6S)-5,6,7,8-tetrahydrofolate + NAD(+)  (intracellular)
   Genes: gbs1384
   KEGG R00936

3. 5,6,7,8-tetrahydrofolate:NAD+ oxidoreductase (MNXR14706_i), EC 1.5.1.3
   2 H(+) + 2 NADH(2-) + folate <-> (6S)-5,6,7,8-tetrahydrofolate + 2 NAD(+)  (intracellular)
   Genes: gbs1384
   KEGG R00937

4. 5,6,7,8-tetrahydrofolate:NADP+ oxidoreductase (MNXR1561_i), EC 1.5.1.3
   H(+) + dihydrofolate(2-) + NADPH <-> NADP(+) + (6S)-5,6,7,8-tetrahydrofolate  (intracellular)
   Genes: gbs1384
   KEGG R00939

5. dihydrofolate:NADP+ oxidoreductase (MNXR2269_i), EC 1.5.1.3
   H(+) + NADPH + folate <-> dihydrofolate(2-) + NADP(+)  (intracellular)
   Genes: gbs1384
   KEGG R02236

6. 7,8-dihydropteroate:L-glutamate ligase (ADP-forming) (MNXR32670_i), EC 6.3.2.12, 6.3.2.17
   H(+) + dihydrofolate(2-) + ADP + phosphate <-> ATP + L-glutamate + 7,8-dihydropteroate  (intracellular)
   Genes: gbs1184
   KEGG R02237

7. 2-amino-4-hydroxy-6-hydroxymethyl-7,8-dihydropteridine-diphosphate:4-aminobenzoate 2-amino-4-hydroxydihydropteridine-6-methenyltransferase (MNXR55231_i), EC 2.5.1.15
   2-Amino-4-hydroxy-6-hydroxymethyl-7,8-dihydropteridine diphosphate + 4-aminobenzoate <-> diphosphate(3-) + 7,8-dihydropteroate  (intracellular)
   Genes: gbs1182
   KEGG R03067

8. 2-amino-4-hydroxy-6-hydroxymethyl-7,8-dihydropteridine:4-aminobenzoate 2-amino-4-hydroxydihydropteridine-6-methenyltransferase (MNXR1587_i), EC 2.5.1.15
   H2O + 7,8-dihydropteroate <-> 4-aminobenzoate + 2-amino-6-(hydroxymethyl)-7,8-dihydropteridin-4-ol  (intracellular)
   Genes: gbs1182
   KEGG R03066

9. ATP:2-amino-4-hydroxy-6-hydroxymethyl-7,8-dihydropteridine 6'-pyrophosphotransferase (MNXR55638_i), EC 2.7.6.3
   H(+) + 2-Amino-4-hydroxy-6-hydroxymethyl-7,8-dihydropteridine diphosphate + AMP <-> ATP + 2-amino-6-(hydroxymethyl)-7,8-dihydropteridin-4-ol  (intracellular)
   Genes: gbs1180
   KEGG R03503

10. 2-amino-4-hydroxy-6-(D-erythro-1,2,3-trihydroxypropyl)-7,8-dihydropteridine glycolaldehyde-lyase (MNXR1567_i), EC 4.1.2.25
   7,8-dihydroneopterin <-> glycolaldehyde + 2-amino-6-(hydroxymethyl)-7,8-dihydropteridin-4-ol  (intracellular)
   Genes: gbs1181
   KEGG R03504

11. 4-amino-4-deoxychorismate pyruvate-lyase (MNXR467_i), EC 4.1.3.38
   H(+) + pyruvate + 4-aminobenzoate <-> 4-amino-4-deoxychorismate(1-)  (intracellular)
   Genes: gbs1584
   KEGG R05553

12. chorismate:L-glutamine aminotransferase (MNXR30623_i), EC 2.6.1.85
   chorismate(2-) + L-glutamine zwitterion <-> 4-amino-4-deoxychorismate(1-) + L-glutamate  (intracellular)
   Genes: gbs1584
   KEGG R01716

13. Tetrahydrofolyl-[Glu](n):L-glutamate gamma-ligase (ADP-forming) (MNXR36005_i), EC 6.3.2.17
   Tetrahydrofolyl-[Glu](n) + ATP + L-glutamate <-> Tetrahydrofolyl-[Glu](n) + ADP + phosphate  (intracellular)
   Genes: gbs1184
   KEGG R04241

14. Tetrahydrofolate:L-glutamate gamma-ligase (ADP-forming) (MNXR55940_i), EC 6.3.2.17
   ATP + (6S)-5,6,7,8-tetrahydrofolate + L-glutamate <-> a tetrahydrofolate-glutamate + ADP + phosphate  (intracellular)
   Genes: gbs1184
   KEGG R00942

15. 5,6,7,8-tetrahydrofolate:NADP+ oxidoreductase (MNXR14707_i), EC 1.5.1.3
   2 H(+) + 2 NADPH + folate <-> 2 NADP(+) + (6S)-5,6,7,8-tetrahydrofolate  (intracellular)
   Genes: gbs1384
   KEGG R00940

16. 2-Amino-4-hydroxy-6-(erythro-1,2,3-trihydroxypropyl) dihydropteridine triphosphate hydrolase (MNXR59688_i), EC 3.5.4.16
   H(+) + H2O + 7,8-dihydroneopterin 3'-triphosphate(4-) <-> 2,5-Diamino-6-(5'-triphosphoryl-3',4'-trihydroxy-2'-oxopentyl)- amino-4-oxopyrimidine  (intracellular)
   Genes: gbs1183
   KEGG R04639

17. 2,5-Diaminopyrimidine nucleoside triphosphate mutase (MNXR59765_i), EC 3.5.4.16
   H(+) + triaminopyrimidine triphosphate <-> 2,5-Diamino-6-(5'-triphosphoryl-3',4'-trihydroxy-2'-oxopentyl)- amino-4-oxopyrimidine  (intracellular)
   Genes: gbs1183
   KEGG R05048

18. GTP 8,9-hydrolase (MNXR59148_i), EC 3.5.4.16
   H(+) + H2O + GTP <-> Formamidopyrimidine nucleoside triphosphate  (intracellular)
   Genes: gbs1183
   KEGG R00428

19. formamidopyrimidine nucleoside triphosphate amidohydrolase (MNXR59764_i), EC 3.5.4.16
   H2O + Formamidopyrimidine nucleoside triphosphate <-> 2 H(+) + formate + triaminopyrimidine triphosphate  (intracellular)
   Genes: gbs1183
   KEGG R05046

Genes: gbs1384, gbs1584, gbs1184, gbs1182, gbs1180, gbs1181, gbs1183